One subsystem of output_pathwaytools_ec042 (PaulineGHG/aucomana), a genome-scale metabolic model of an organism or community that the file does not name: 5 reactions and 7 genes.

- 3-dehydroquinate <=> 3-dehydroshikimate + H2O in the cytosol. 3-dehydroquinate dehydratase, encoded by EC042_1860.
- H+ + 3-dehydroshikimate + NADPH => shikimate + NADP+ in the cytosol. shikimate dehydrogenase, encoded by (EC042_1859) or (EC042_3558).
- shikimate + ATP => H+ + shikimate 3-phosphate + ADP in the cytosol. shikimate kinase I, encoded by (EC042_3651) or (EC042_0421).
- shikimate 3-phosphate + phosphoenolpyruvate <=> 5-enolpyruvoyl-shikimate 3-phosphate + phosphate in the cytosol. 3-phosphoshikimate 1-carboxyvinyltransferase, encoded by EC042_0998.
- 5-enolpyruvoyl-shikimate 3-phosphate => chorismate + phosphate in the cytosol. chorismate synthase, encoded by EC042_2570.

Genes: EC042_0998, EC042_1860, EC042_2570, EC042_1859, EC042_3558, EC042_3651, EC042_0421

Subsystem: chorismate biosynthesis from 3-dehydroquinate